Pathway: Biosynthesis of amino acids - Peribacillus sp. S4
KEGG pathway pers01230
Organism: Peribacillus sp. S4 (Prokaryotes > Bacteria > Bacilli > Peribacillus)
Genes are placed on KEGG's reference pathway by orthology. The organism may not use every step.
Only part of this genome's gene assignments is listed here.
Class: Pathway map

## Valine/isoleucine biosynthesis, pyruvate => valine / 2-oxobutanoate => isoleucine (module M00019, complete in this genome)
(1) Pyruvate => (S)-2-Acetolactate. (S)-2-Acetolactate + CO2 <=> 2 Pyruvate (R00226, EC 2.2.1.6). Catalysed by acetolactate synthase I/II/III large subunit: ilvB (ACJ9PY_18850); acetolactate synthase I/III small subunit: ilvN (ACJ9PY_18845).
(2) (S)-2-Acetolactate <=> 3-Hydroxy-3-methyl-2-oxobutanoic acid (R05071, EC 1.1.1.86). Catalysed by ketol-acid reductoisomerase: ilvC (ACJ9PY_18840).
(3) 3-Hydroxy-3-methyl-2-oxobutanoic acid => (R)-2,3-Dihydroxy-3-methylbutanoate. (R)-2,3-Dihydroxy-3-methylbutanoate + NADP+ <=> 3-Hydroxy-3-methyl-2-oxobutanoic acid + NADPH + H+ (R04440, EC 1.1.1.86). Catalysed by ketol-acid reductoisomerase: ilvC.
* Alternative to steps 2-3: (S)-2-Acetolactate => (R)-2,3-Dihydroxy-3-methylbutanoate. (R)-2,3-Dihydroxy-3-methylbutanoate + NADP+ <=> (S)-2-Acetolactate + NADPH + H+ (R04439, EC 1.1.1.86). Catalysed by ketol-acid reductoisomerase: ilvC.
(4) (R)-2,3-Dihydroxy-3-methylbutanoate => 3-Methyl-2-oxobutanoic acid. (R)-2,3-Dihydroxy-3-methylbutanoate <=> 3-Methyl-2-oxobutanoic acid + H2O (R04441, EC 4.2.1.9). Catalysed by dihydroxy-acid dehydratase: ACJ9PY_13790, ilvD (ACJ9PY_15235).
(5) 3-Methyl-2-oxobutanoic acid <=> L-Valine. L-Valine + 2-Oxoglutarate <=> 3-Methyl-2-oxobutanoic acid + L-Glutamate (R01214, EC 2.6.1.42). Catalysed by branched-chain amino acid aminotransferase: ACJ9PY_13395.
(6) New starting compound: 2-Oxobutanoate => (S)-2-Aceto-2-hydroxybutanoate. Pyruvate + 2-Oxobutanoate <=> (S)-2-Aceto-2-hydroxybutanoate + CO2 (R08648, EC 2.2.1.6). Catalysed by acetolactate synthase I/II/III large subunit: ilvB; acetolactate synthase I/III small subunit: ilvN.
(7) (S)-2-Aceto-2-hydroxybutanoate <=> (R)-3-Hydroxy-3-methyl-2-oxopentanoate (R05069, EC 1.1.1.86). Catalysed by ketol-acid reductoisomerase: ilvC.
(8) (R)-3-Hydroxy-3-methyl-2-oxopentanoate => (R)-2,3-Dihydroxy-3-methylpentanoate. (R)-2,3-Dihydroxy-3-methylpentanoate + NADP+ <=> (R)-3-Hydroxy-3-methyl-2-oxopentanoate + NADPH + H+ (R05068, EC 1.1.1.86). Catalysed by ketol-acid reductoisomerase: ilvC.
(9) (R)-2,3-Dihydroxy-3-methylpentanoate => (S)-3-Methyl-2-oxopentanoic acid. (R)-2,3-Dihydroxy-3-methylpentanoate <=> (S)-3-Methyl-2-oxopentanoic acid + H2O (R05070, EC 4.2.1.9). Catalysed by dihydroxy-acid dehydratase: ACJ9PY_13790, ilvD.
(10) (S)-3-Methyl-2-oxopentanoic acid <=> L-Isoleucine. L-Isoleucine + 2-Oxoglutarate <=> (S)-3-Methyl-2-oxopentanoic acid + L-Glutamate (R02199, EC 2.6.1.42). Catalysed by branched-chain amino acid aminotransferase: ACJ9PY_13395.

## Lysine biosynthesis, acetyl-DAP pathway, aspartate => lysine (module M00525, complete in this genome)
(1) L-Aspartate => 4-Phospho-L-aspartate. ATP + L-Aspartate <=> ADP + 4-Phospho-L-aspartate (R00480, EC 2.7.2.4). Catalysed by aspartate kinase: dapG (ACJ9PY_08400).
(2) 4-Phospho-L-aspartate => L-Aspartate 4-semialdehyde. L-Aspartate 4-semialdehyde + Orthophosphate + NADP+ <=> 4-Phospho-L-aspartate + NADPH + H+ (R02291, EC 1.2.1.11). Catalysed by aspartate-semialdehyde dehydrogenase: asd (ACJ9PY_08395).
(3) L-Aspartate 4-semialdehyde => (2S,4S)-4-Hydroxy-2,3,4,5-tetrahydrodipicolinate. L-Aspartate 4-semialdehyde + Pyruvate <=> (2S,4S)-4-Hydroxy-2,3,4,5-tetrahydrodipicolinate + H2O (R10147, EC 4.3.3.7). Catalysed by 4-hydroxy-tetrahydrodipicolinate synthase: dapA (ACJ9PY_08405), hpaI (ACJ9PY_16390), dapA (ACJ9PY_22650).
(4) (2S,4S)-4-Hydroxy-2,3,4,5-tetrahydrodipicolinate => 2,3,4,5-Tetrahydrodipicolinate. 2,3,4,5-Tetrahydrodipicolinate + NAD+ + H2O <=> (2S,4S)-4-Hydroxy-2,3,4,5-tetrahydrodipicolinate + NADH + H+ (R04198, EC 1.17.1.8). Catalysed by 4-hydroxy-tetrahydrodipicolinate reductase: dapB (ACJ9PY_16460). Alternatively: 2,3,4,5-Tetrahydrodipicolinate + NADP+ + H2O <=> (2S,4S)-4-Hydroxy-2,3,4,5-tetrahydrodipicolinate + NADPH + H+ (R04199, EC 1.17.1.8). Catalysed by 4-hydroxy-tetrahydrodipicolinate reductase: dapB.
(5) 2,3,4,5-Tetrahydrodipicolinate => N-Acetyl-L-2-amino-6-oxopimelate. 2,3,4,5-Tetrahydrodipicolinate + Acetyl-CoA + H2O <=> N-Acetyl-L-2-amino-6-oxopimelate + CoA (R04364, EC 2.3.1.89). Catalysed by tetrahydrodipicolinate N-acetyltransferase: dapD (ACJ9PY_07395).
(6) N-Acetyl-L-2-amino-6-oxopimelate => N6-Acetyl-LL-2,6-diaminoheptanedioate. Reaction R04467.
(7) N6-Acetyl-LL-2,6-diaminoheptanedioate => LL-2,6-Diaminoheptanedioate. Reaction R02733.
(8) LL-2,6-Diaminoheptanedioate <=> meso-2,6-Diaminoheptanedioate (R02735, EC 5.1.1.7). Catalysed by diaminopimelate epimerase: dapF (ACJ9PY_14850).
(9) meso-2,6-Diaminoheptanedioate => L-Lysine. meso-2,6-Diaminoheptanedioate <=> L-Lysine + CO2 (R00451, EC 4.1.1.20). Catalysed by diaminopimelate decarboxylase: lysA (ACJ9PY_16875).

## Histidine biosynthesis, PRPP => histidine (module M00026, complete in this genome)
(1) 5-Phospho-alpha-D-ribose 1-diphosphate => 1-(5-Phospho-D-ribosyl)-ATP. 1-(5-Phospho-D-ribosyl)-ATP + Diphosphate <=> ATP + 5-Phospho-alpha-D-ribose 1-diphosphate (R01071, EC 2.4.2.17). Catalysed by ATP phosphoribosyltransferase: hisG (ACJ9PY_25305).
(2) 1-(5-Phospho-D-ribosyl)-ATP => Phosphoribosyl-AMP. 1-(5-Phospho-D-ribosyl)-ATP + H2O <=> Phosphoribosyl-AMP + Diphosphate (R04035, EC 3.6.1.31). Catalysed by phosphoribosyl-AMP cyclohydrolase / phosphoribosyl-ATP pyrophosphohydrolase: hisIE (ACJ9PY_25275).
(3) Phosphoribosyl-AMP => 5-(5-Phospho-D-ribosylaminoformimino)-1-(5-phosphoribosyl)-imidazole-4-carboxamide. Phosphoribosyl-AMP + H2O <=> 5-(5-Phospho-D-ribosylaminoformimino)-1-(5-phosphoribosyl)-imidazole-4-carboxamide (R04037, EC 3.5.4.19). Catalysed by phosphoribosyl-AMP cyclohydrolase / phosphoribosyl-ATP pyrophosphohydrolase: hisIE.
(4) 5-(5-Phospho-D-ribosylaminoformimino)-1-(5-phosphoribosyl)-imidazole-4-carboxamide => N-(5'-Phospho-D-1'-ribulosylformimino)-5-amino-1-(5''-phospho-D-ribosyl)-4-imidazolecarboxamide. Reaction R04640.
(5) N-(5'-Phospho-D-1'-ribulosylformimino)-5-amino-1-(5''-phospho-D-ribosyl)-4-imidazolecarboxamide => D-erythro-1-(Imidazol-4-yl)glycerol 3-phosphate. N-(5'-Phospho-D-1'-ribulosylformimino)-5-amino-1-(5''-phospho-D-ribosyl)-4-imidazolecarboxamide + L-Glutamine <=> D-erythro-1-(Imidazol-4-yl)glycerol 3-phosphate + 1-(5'-Phosphoribosyl)-5-amino-4-imidazolecarboxamide + L-Glutamate (R04558, EC 4.3.2.10). Catalysed by imidazole glycerol-phosphate synthase subunit HisF: hisF (ACJ9PY_25280); imidazole glycerol-phosphate synthase subunit HisH: hisH (ACJ9PY_25290).
(6) D-erythro-1-(Imidazol-4-yl)glycerol 3-phosphate => 3-(Imidazol-4-yl)-2-oxopropyl phosphate. Reaction R03457.
(7) 3-(Imidazol-4-yl)-2-oxopropyl phosphate => L-Histidinol phosphate. L-Histidinol phosphate + 2-Oxoglutarate <=> 3-(Imidazol-4-yl)-2-oxopropyl phosphate + L-Glutamate (R03243, EC 2.6.1.9). Catalysed by histidinol-phosphate aminotransferase: hisC (ACJ9PY_05505), hisC (ACJ9PY_16530).
(8) L-Histidinol phosphate => L-Histidinol. L-Histidinol phosphate + H2O <=> L-Histidinol + Orthophosphate (R03013, EC 3.1.3.15). Catalysed by histidinol-phosphatase (PHP family): hisJ (ACJ9PY_19520).
(9) L-Histidinol => L-Histidinal. L-Histidinol + NAD+ <=> L-Histidinal + NADH + H+ (R03012, EC 1.1.1.23). Catalysed by histidinol dehydrogenase: hisD (ACJ9PY_25300).
(10) L-Histidinal => L-Histidine. L-Histidinal + H2O + NAD+ <=> L-Histidine + NADH + H+ (R01163, EC 1.1.1.23). Catalysed by histidinol dehydrogenase: hisD.

## Shikimate pathway, phosphoenolpyruvate + erythrose-4P => chorismate (module M00022, complete in this genome)
(1) Phosphoenolpyruvate + D-Erythrose 4-phosphate => 2-Dehydro-3-deoxy-D-arabino-heptonate 7-phosphate. Reaction R01826.
(2) 2-Dehydro-3-deoxy-D-arabino-heptonate 7-phosphate => 3-Dehydroquinate. 2-Dehydro-3-deoxy-D-arabino-heptonate 7-phosphate <=> 3-Dehydroquinate + Orthophosphate (R03083, EC 4.2.3.4). Catalysed by 3-dehydroquinate synthase: aroB (ACJ9PY_16540).
(3) 3-Dehydroquinate => 3-Dehydroshikimate. 3-Dehydroquinate <=> 3-Dehydroshikimate + H2O (R03084, EC 4.2.1.10). Catalysed by 3-dehydroquinate dehydratase I: aroD (ACJ9PY_02155); 3-dehydroquinate dehydratase II: aroQ (ACJ9PY_17345).
(4) 3-Dehydroshikimate => Shikimate. Shikimate + NADP+ <=> 3-Dehydroshikimate + NADPH + H+ (R02413, EC 1.1.1.25). Catalysed by shikimate dehydrogenase: aroE (ACJ9PY_17950).
(5) Shikimate => Shikimate 3-phosphate. Reaction R02412.
(6) Shikimate 3-phosphate => 5-O-(1-Carboxyvinyl)-3-phosphoshikimate. Phosphoenolpyruvate + Shikimate 3-phosphate <=> Orthophosphate + 5-O-(1-Carboxyvinyl)-3-phosphoshikimate (R03460, EC 2.5.1.19). Catalysed by 3-phosphoshikimate 1-carboxyvinyltransferase: aroA (ACJ9PY_16520).
(7) 5-O-(1-Carboxyvinyl)-3-phosphoshikimate => Chorismate. 5-O-(1-Carboxyvinyl)-3-phosphoshikimate <=> Chorismate + Orthophosphate (R01714, EC 4.2.3.5). Catalysed by chorismate synthase: aroC (ACJ9PY_16545).

## Glycolysis, core module involving three-carbon compounds (module M00002, complete in this genome)
(1) Glycerone phosphate <=> D-Glyceraldehyde 3-phosphate. D-Glyceraldehyde 3-phosphate <=> Glycerone phosphate (R01015, EC 5.3.1.1). Catalysed by triosephosphate isomerase (TIM): tpiA (ACJ9PY_25195).
(2) D-Glyceraldehyde 3-phosphate <=> 3-Phospho-D-glyceroyl phosphate. D-Glyceraldehyde 3-phosphate + Orthophosphate + NAD+ <=> 3-Phospho-D-glyceroyl phosphate + NADH + H+ (R01061, EC 1.2.1.12). Catalysed by glyceraldehyde 3-phosphate dehydrogenase (phosphorylating): gap (ACJ9PY_25205).
(3) 3-Phospho-D-glyceroyl phosphate <=> 3-Phospho-D-glycerate. Reaction R01512.
(4) 3-Phospho-D-glycerate <=> 2-Phospho-D-glycerate. 2-Phospho-D-glycerate <=> 3-Phospho-D-glycerate (R01518, EC 5.4.2.12). Catalysed by 2,3-bisphosphoglycerate-independent phosphoglycerate mutase: gpmI (ACJ9PY_25190).
(5) 2-Phospho-D-glycerate <=> Phosphoenolpyruvate. 2-Phospho-D-glycerate <=> Phosphoenolpyruvate + H2O (R00658, EC 4.2.1.11). Catalysed by enolase 1/2/3: eno (ACJ9PY_25185).
(6) Phosphoenolpyruvate => Pyruvate. ATP + Pyruvate <=> ADP + Phosphoenolpyruvate (R00200, EC 2.7.1.40). Catalysed by pyruvate kinase: pyk (ACJ9PY_19300).

## Pentose phosphate pathway, non-oxidative phase, fructose-6P => ribose-5P (module M00007, complete in this genome)
(1) D-Fructose 6-phosphate + D-Glyceraldehyde 3-phosphate <=> D-Erythrose 4-phosphate + D-Xylulose 5-phosphate (R01067, EC 2.2.1.1). Catalysed by transketolase: ACJ9PY_05105, tkt (ACJ9PY_09790).
(2) D-Erythrose 4-phosphate + D-Fructose 6-phosphate <=> Sedoheptulose 7-phosphate + D-Glyceraldehyde 3-phosphate. Sedoheptulose 7-phosphate + D-Glyceraldehyde 3-phosphate <=> D-Erythrose 4-phosphate + D-Fructose 6-phosphate (R08575, EC 2.2.1.2). Catalysed by transaldolase: fsa (ACJ9PY_26025).
(3) Sedoheptulose 7-phosphate + D-Glyceraldehyde 3-phosphate <=> D-Ribose 5-phosphate + D-Xylulose 5-phosphate (R01641, EC 2.2.1.1). Catalysed by transketolase: ACJ9PY_05105, tkt.
(4) D-Xylulose 5-phosphate <=> D-Ribulose 5-phosphate. D-Ribulose 5-phosphate <=> D-Xylulose 5-phosphate (R01529, EC 5.1.3.1). Catalysed by ribulose-phosphate 3-epimerase: rpe (ACJ9PY_08040).
(5) D-Ribulose 5-phosphate <=> D-Ribose 5-phosphate. D-Ribose 5-phosphate <=> D-Ribulose 5-phosphate (R01056, EC 5.3.1.6). Catalysed by ribose 5-phosphate isomerase B: rpiB (ACJ9PY_25960).

## Tryptophan biosynthesis, chorismate => tryptophan (module M00023, complete in this genome)
(1) Chorismate => Anthranilate. Chorismate + Ammonia <=> Anthranilate + Pyruvate + H2O (R00985, EC 4.1.3.27). Catalysed by anthranilate synthase component I: trpE (ACJ9PY_07495). Alternatively: Chorismate + L-Glutamine <=> Anthranilate + Pyruvate + L-Glutamate (R00986, EC 4.1.3.27). Catalysed by anthranilate synthase component I: trpE.
(2) Anthranilate => N-(5-Phospho-D-ribosyl)anthranilate. Reaction R01073.
(3) N-(5-Phospho-D-ribosyl)anthranilate => 1-(2-Carboxyphenylamino)-1-deoxy-D-ribulose 5-phosphate. Reaction R03509.
(4) 1-(2-Carboxyphenylamino)-1-deoxy-D-ribulose 5-phosphate => Indoleglycerol phosphate. Reaction R03508.
(5) Indoleglycerol phosphate => L-Tryptophan. L-Serine + Indoleglycerol phosphate <=> L-Tryptophan + D-Glyceraldehyde 3-phosphate + H2O (R02722, EC 4.2.1.20). Catalysed by tryptophan synthase alpha chain: trpA (ACJ9PY_07525).

## Ornithine biosynthesis, glutamate => ornithine (module M00028, complete in this genome)
(1) L-Glutamate => N-Acetyl-L-glutamate. Reaction R00259.
(2) N-Acetyl-L-glutamate => N-Acetyl-L-glutamate 5-phosphate. ATP + N-Acetyl-L-glutamate <=> ADP + N-Acetyl-L-glutamate 5-phosphate (R02649, EC 2.7.2.8). Catalysed by acetylglutamate kinase: argB (ACJ9PY_06210).
(3) N-Acetyl-L-glutamate 5-phosphate => N-Acetyl-L-glutamate 5-semialdehyde. N-Acetyl-L-glutamate 5-semialdehyde + Orthophosphate + NADP+ <=> N-Acetyl-L-glutamate 5-phosphate + NADPH + H+ (R03443, EC 1.2.1.38). Catalysed by N-acetyl-gamma-glutamyl-phosphate reductase: argC (ACJ9PY_06200).
(4) N-Acetyl-L-glutamate 5-semialdehyde => N-Acetylornithine. N-Acetylornithine + 2-Oxoglutarate <=> N-Acetyl-L-glutamate 5-semialdehyde + L-Glutamate (R02283, EC 2.6.1.11). Catalysed by acetylornithine/N-succinyldiaminopimelate aminotransferase: ACJ9PY_06215.
(5) N-Acetylornithine => L-Ornithine. Reaction R00669 or R02282.

## Formaldehyde assimilation, ribulose monophosphate pathway (module M00345, complete in this genome)
(1) D-Ribulose 5-phosphate + Formaldehyde <=> D-arabino-Hex-3-ulose 6-phosphate (R05338, EC 4.1.2.43). Catalysed by 3-hexulose-6-phosphate synthase: hxlA (ACJ9PY_21935).
(2) D-arabino-Hex-3-ulose 6-phosphate <=> D-Fructose 6-phosphate (R05339, EC 5.3.1.27). Catalysed by 6-phospho-3-hexuloisomerase: hxlB (ACJ9PY_21930).
(3) D-Fructose 6-phosphate <=> D-Fructose 1,6-bisphosphate. ATP + D-Fructose 6-phosphate <=> ADP + D-Fructose 1,6-bisphosphate (R00756, EC 2.7.1.11). Catalysed by 6-phosphofructokinase 1: pfkA (ACJ9PY_19305).
(4) D-Fructose 1,6-bisphosphate <=> D-Glyceraldehyde 3-phosphate. Reaction R01068.

## Citrate cycle, first carbon oxidation, oxaloacetate => 2-oxoglutarate (module M00010, complete in this genome)
(1) Oxaloacetate + Acetyl-CoA => Citrate. Citrate + CoA <=> Acetyl-CoA + H2O + Oxaloacetate (R00351, EC 2.3.3.5). Catalysed by 2-methylcitrate synthase: citZ (ACJ9PY_19270).
(2) Citrate => Isocitrate. Citrate <=> cis-Aconitate + H2O (R01325, EC 4.2.1.3). Catalysed by aconitate hydratase A / 2-methylisocitrate dehydratase: acnA (ACJ9PY_11125). Then: Isocitrate <=> cis-Aconitate + H2O (R01900, EC 4.2.1.3). Catalysed by aconitate hydratase A / 2-methylisocitrate dehydratase: acnA. Alternatively: Citrate <=> Isocitrate (R01324, EC 4.2.1.3). Catalysed by aconitate hydratase A / 2-methylisocitrate dehydratase: acnA.
(3) Isocitrate => 2-Oxoglutarate. Isocitrate + NADP+ <=> Oxalosuccinate + NADPH + H+ (R01899, EC 1.1.1.42). Catalysed by isocitrate dehydrogenase: icd (ACJ9PY_19265). Then: Oxalosuccinate <=> 2-Oxoglutarate + CO2 (R00268, EC 1.1.1.42). Catalysed by isocitrate dehydrogenase: icd. Alternatively: Isocitrate + NADP+ <=> 2-Oxoglutarate + CO2 + NADPH + H+ (R00267, EC 1.1.1.42). Catalysed by isocitrate dehydrogenase: icd.

## Proline biosynthesis, glutamate => proline (module M00015, complete in this genome)
(1) L-Glutamate => L-Glutamyl 5-phosphate. ATP + L-Glutamate <=> ADP + L-Glutamyl 5-phosphate (R00239, EC 2.7.2.11). Catalysed by glutamate 5-kinase: proB (ACJ9PY_16130).
(2) L-Glutamyl 5-phosphate => L-Glutamate 5-semialdehyde. Reaction R03313.
(3) L-Glutamate 5-semialdehyde => (S)-1-Pyrroline-5-carboxylate. L-Glutamate 5-semialdehyde <=> (S)-1-Pyrroline-5-carboxylate + H2O (R03314). Non-enzymatic.
(4) (S)-1-Pyrroline-5-carboxylate => L-Proline. L-Proline + NADP+ <=> (S)-1-Pyrroline-5-carboxylate + NADPH + H+ (R01251, EC 1.5.1.2). Catalysed by pyrroline-5-carboxylate reductase: proC (ACJ9PY_04715), proC (ACJ9PY_17055), proC (ACJ9PY_22755).

## Methionine biosynthesis, aspartate => homoserine => methionine (module M00017, partly present)
(1) L-Aspartate => 4-Phospho-L-aspartate. Reaction R00480 (dapG), as in step 1 of module M00525.
(2) 4-Phospho-L-aspartate => L-Aspartate 4-semialdehyde. Reaction R02291 (asd), as in step 2 of module M00525.
(3) L-Aspartate 4-semialdehyde => L-Homoserine. Reaction R01773 or R01775.
(4) L-Homoserine => O-Succinyl-L-homoserine. Succinyl-CoA + L-Homoserine <=> CoA + O-Succinyl-L-homoserine (R01777, EC 2.3.1.46). Catalysed by homoserine O-succinyltransferase/O-acetyltransferase: metA (ACJ9PY_15270).
(5) O-Succinyl-L-homoserine => L-Cystathionine. O-Succinyl-L-homoserine + L-Cysteine <=> L-Cystathionine + Succinate (R03260, EC 2.5.1.48). Catalysed by cystathionine gamma-synthase: ACJ9PY_08760.
(6) From the product of step 3: L-Homoserine => O-Phospho-L-homoserine. ATP + L-Homoserine <=> ADP + O-Phospho-L-homoserine (R01771, EC 2.7.1.39). Catalysed by homoserine kinase: thrB (ACJ9PY_24720).
(7) O-Phospho-L-homoserine => L-Cystathionine. Reaction R13363.
(8) L-Cystathionine => L-Homocysteine. L-Cystathionine + H2O <=> L-Homocysteine + Ammonia + Pyruvate (R01286, EC 4.4.1.13). Catalysed by cysteine-S-conjugate beta-lyase: metC (ACJ9PY_05605); cysteine-S-conjugate beta-lyase: ACJ9PY_24510.
(9) L-Homocysteine => L-Methionine. 5-Methyltetrahydrofolate + L-Homocysteine <=> Tetrahydrofolate + L-Methionine (R00946, EC 2.1.1.13). Catalysed by 5-methyltetrahydrofolate--homocysteine methyltransferase: metH (ACJ9PY_14825). Alternatively: 5-Methyltetrahydropteroyltri-L-glutamate + L-Homocysteine <=> Tetrahydropteroyltri-L-glutamate + L-Methionine (R04405, EC 2.1.1.14). Catalysed by 5-methyltetrahydropteroyltriglutamate--homocysteine methyltransferase: metE (ACJ9PY_03850).

## Phenylalanine biosynthesis, chorismate => phenylpyruvate => phenylalanine (module M00024, partly present)
(1) Chorismate <=> Prephenate (R01715, EC 5.4.99.5). Catalysed by chorismate mutase: aroH (ACJ9PY_16535).
(2) Prephenate => Phenylpyruvate. Prephenate <=> Phenylpyruvate + H2O + CO2 (R01373, EC 4.2.1.51). Catalysed by prephenate dehydratase: pheA (ACJ9PY_18615).
(3) Phenylpyruvate => L-Phenylalanine. L-Phenylalanine + 2-Oxoglutarate <=> Phenylpyruvate + L-Glutamate (R00694, EC 2.6.1.9). Catalysed by histidinol-phosphate aminotransferase: hisC.

## Urea cycle (module M00029, partly present)
(1) Ammonia => Carbamoyl phosphate. Reaction R00149.
(2) Carbamoyl phosphate + L-Ornithine => L-Citrulline. Carbamoyl phosphate + L-Ornithine <=> Orthophosphate + L-Citrulline (R01398, EC 2.1.3.3). Catalysed by ornithine carbamoyltransferase: argF (ACJ9PY_06230).
(3) L-Citrulline + L-Aspartate => N-(L-Arginino)succinate. Reaction R01954.
(4) N-(L-Arginino)succinate => L-Arginine + Fumarate. N-(L-Arginino)succinate <=> Fumarate + L-Arginine (R01086, EC 4.3.2.1). Catalysed by argininosuccinate lyase: argH (ACJ9PY_03230), argH (ACJ9PY_19385), argH (ACJ9PY_21330).
(5) L-Arginine => L-Ornithine + Urea. L-Arginine + H2O <=> L-Ornithine + Urea (R00551, EC 3.5.3.1). Catalysed by arginase: rocF (ACJ9PY_00990), rocF (ACJ9PY_12295).

## Isoleucine biosynthesis, pyruvate => 2-oxobutanoate (module M00535, partly present)
(1) Pyruvate => (R)-2-Methylmalate. Reaction R07399.
(2) (R)-2-Methylmalate => 2-Methylmaleate. (R)-2-Methylmalate <=> 2-Methylmaleate + H2O (R03896, EC 4.2.1.35). Catalysed by 3-isopropylmalate/(R)-2-methylmalate dehydratase large subunit: leuC (ACJ9PY_18825); 3-isopropylmalate/(R)-2-methylmalate dehydratase small subunit: leuD (ACJ9PY_18820).
(3) 2-Methylmaleate => D-erythro-3-Methylmalate. 2-Methylmaleate + H2O <=> D-erythro-3-Methylmalate (R03898, EC 4.2.1.35). Catalysed by 3-isopropylmalate/(R)-2-methylmalate dehydratase large subunit: leuC; 3-isopropylmalate/(R)-2-methylmalate dehydratase small subunit: leuD.
(4) D-erythro-3-Methylmalate => 2-Oxobutanoate. 2-Oxobutanoate + CO2 + NADH + H+ <=> D-erythro-3-Methylmalate + NAD+ (R00994, EC 1.1.1.85). Catalysed by 3-isopropylmalate dehydrogenase: leuB (ACJ9PY_18830).

## Further reactions
* N-Succinyl-2-L-amino-6-oxoheptanedioate => N-Succinyl-LL-2,6-diaminoheptanedioate. N-Succinyl-LL-2,6-diaminoheptanedioate + 2-Oxoglutarate <=> N-Succinyl-2-L-amino-6-oxoheptanedioate + L-Glutamate (R04475, EC 2.6.1.17). Catalysed by acetylornithine/N-succinyldiaminopimelate aminotransferase: ACJ9PY_06215.
* L-Threonine => 2-Oxobutanoate. L-Threonine <=> 2-Oxobutanoate + Ammonia (R00996, EC 4.3.1.19). Catalysed by threonine dehydratase: ilvA (ACJ9PY_15185).
* L-Methionine => S-Adenosyl-L-methionine. Orthophosphate + Diphosphate + S-Adenosyl-L-methionine <=> ATP + L-Methionine + H2O (R00177, EC 2.5.1.6). Catalysed by S-adenosylmethionine synthetase: metK (ACJ9PY_23740).
* O-Phospho-L-homoserine => L-Threonine. O-Phospho-L-homoserine + H2O <=> L-Threonine + Orthophosphate (R01466, EC 4.2.3.1). Catalysed by threonine synthase: thrC (ACJ9PY_24725).
* 3-Phosphonooxypyruvate <=> O-Phospho-L-serine. O-Phospho-L-serine + 2-Oxoglutarate <=> 3-Phosphonooxypyruvate + L-Glutamate (R04173, EC 2.6.1.52). Catalysed by phosphoserine aminotransferase: serC (ACJ9PY_05880).
* 3-(4-Hydroxyphenyl)pyruvate => L-Tyrosine. L-Tyrosine + 2-Oxoglutarate <=> 3-(4-Hydroxyphenyl)pyruvate + L-Glutamate (R00734, EC 2.6.1.9). Catalysed by histidinol-phosphate aminotransferase: hisC.
* L-Arogenate => L-Phenylalanine. L-Arogenate <=> L-Phenylalanine + H2O + CO2 (R00691, EC 4.2.1.51). Catalysed by prephenate dehydratase: pheA.
* O-Acetyl-L-serine + Hydrogen sulfide => L-Cysteine. O-Acetyl-L-serine + Hydrogen sulfide <=> L-Cysteine + Acetate (R00897, EC 2.5.1.47). Catalysed by cysteine synthase: cysK (ACJ9PY_00435), cysK (ACJ9PY_05795).
* Pyruvate => Oxaloacetate. ATP + Pyruvate + HCO3- <=> ADP + Orthophosphate + Oxaloacetate (R00344, EC 6.4.1.1). Catalysed by pyruvate carboxylase: pyc (ACJ9PY_07600).
* alpha-Isopropylmalate => (2R,3S)-3-Isopropylmalate. (2R,3S)-3-Isopropylmalate <=> alpha-Isopropylmalate (R10170, EC 4.2.1.33). Catalysed by 3-isopropylmalate/(R)-2-methylmalate dehydratase large subunit: leuC; 3-isopropylmalate/(R)-2-methylmalate dehydratase small subunit: leuD.
* (2R,3S)-3-Isopropylmalate => 4-Methyl-2-oxopentanoate. (2R,3S)-3-Isopropylmalate + NAD+ <=> 4-Methyl-2-oxopentanoate + CO2 + NADH + H+ (R10052, EC 1.1.1.85). Catalysed by 3-isopropylmalate dehydrogenase: leuB.
* L-Aspartate => L-Asparagine. ATP + L-Aspartate + Ammonia <=> AMP + Diphosphate + L-Asparagine (R00483, EC 6.3.1.1). Catalysed by aspartate--ammonia ligase: asnA (ACJ9PY_20620).
* L-Aspartate => L-Asparagine. ATP + L-Aspartate + L-Glutamine + H2O <=> AMP + Diphosphate + L-Asparagine + L-Glutamate (R00578, EC 6.3.5.4). Catalysed by asparagine synthase (glutamine-hydrolysing): asnB (ACJ9PY_06090), ACJ9PY_18210.
* L-Glutamate => L-Glutamine. ATP + L-Glutamate + Ammonia <=> ADP + Orthophosphate + L-Glutamine (R00253, EC 6.3.1.2). Catalysed by glutamine synthetase: glnA (ACJ9PY_08720).
* L-Glutamine => L-Glutamate. 2 L-Glutamate + NADP+ <=> L-Glutamine + 2-Oxoglutarate + NADPH + H+ (R00114, EC 1.4.1.13). Catalysed by glutamate synthase (NADPH) large chain: gltB (ACJ9PY_23670).
* Glycine <=> L-Serine. 5,10-Methylenetetrahydrofolate + Glycine + H2O <=> Tetrahydrofolate + L-Serine (R00945, EC 2.1.2.1). Catalysed by glycine hydroxymethyltransferase: glyA (ACJ9PY_12490), glyA (ACJ9PY_25950).
* L-Serine => Pyruvate. L-Serine <=> Pyruvate + Ammonia (R00220, EC 4.3.1.19). Catalysed by threonine dehydratase: ilvA.
* (S)-1-Pyrroline-5-carboxylate => L-Proline. L-Proline + NAD+ <=> (S)-1-Pyrroline-5-carboxylate + NADH + H+ (R01248, EC 1.5.1.2). Catalysed by pyrroline-5-carboxylate reductase: proC.
* O-Phospho-L-serine => L-Cysteine. O-Phospho-L-serine + Hydrogen sulfide <=> L-Cysteine + Orthophosphate (R07274, EC 2.5.1.47). Catalysed by cysteine synthase: cysK.
* L-Histidinol => L-Histidine. L-Histidinol + 2 NAD+ + H2O <=> L-Histidine + 2 NADH + 2 H+ (R01158, EC 1.1.1.23). Catalysed by histidinol dehydrogenase: hisD.
* L-Leucine <=> 4-Methyl-2-oxopentanoate. L-Leucine + 2-Oxoglutarate <=> 4-Methyl-2-oxopentanoate + L-Glutamate (R01090, EC 2.6.1.42). Catalysed by branched-chain amino acid aminotransferase: ACJ9PY_13395.

## Modules complete in this genome
* Lysine biosynthesis, DAP aminotransferase pathway, aspartate => lysine (M00527)
* Valine/isoleucine biosynthesis, pyruvate => valine / 2-oxobutanoate => isoleucine (M00019)
* Cysteine biosynthesis, serine => cysteine (M00021)
* Shikimate pathway, phosphoenolpyruvate + erythrose-4P => chorismate (M00022)
* Tryptophan biosynthesis, chorismate => tryptophan (M00023)
* Histidine biosynthesis, PRPP => histidine (M00026)
* Ornithine biosynthesis, glutamate => ornithine (M00028)
* Formaldehyde assimilation, ribulose monophosphate pathway (M00345)
* Citrate cycle, first carbon oxidation, oxaloacetate => 2-oxoglutarate (M00010)
* Glycolysis, core module involving three-carbon compounds (M00002)
* Lysine biosynthesis, acetyl-DAP pathway, aspartate => lysine (M00525)
* Pentose phosphate pathway, non-oxidative phase, fructose-6P => ribose-5P (M00007)
* Proline biosynthesis, glutamate => proline (M00015)
* Isoleucine biosynthesis, threonine => 2-oxobutanoate => isoleucine (M00570)
* Leucine biosynthesis, 2-oxoisovalerate => 2-oxoisocaproate (M00432)
